One subsystem of AGORA2 Escherichia coli KTE57, a genome-scale metabolic model of Escherichia coli KTE57, version 2.01: 13 reactions and 14 genes.

reaction | equation | compartment | EC | gene rule | PMID
adenylsuccinate lyase | N6-(1,2-Dicarboxyethyl)-AMP <-> AMP + Fumarate | cytosol | 4.3.2.2 | (WP_000423742.1 or A1SM_RS11930) or (A1SM_RS11930 or WP_000423742.1) | -
adenylosuccinate lyase | (S)-2-[5-Amino-1-(5-phospho-D-ribosyl)imidazole-4-carboxamido]succinate <-> 5-Amino-1-(5-Phospho-D-ribosyl)imidazole-4-carboxamide + Fumarate | cytosol | 4.3.2.2 | (A1SM_RS11930 or WP_000423742.1) or (A1SM_RS11930 or WP_000423742.1) | -
Phosphoribosylaminoimidazolecarboxamide Formyltransferase | 10-Formyltetrahydrofolate + 5-Amino-1-(5-Phospho-D-ribosyl)imidazole-4-carboxamide <-> 5-Formamido-1-(5-phospho-D-ribosyl)imidazole-4-carboxamide + 5,6,7,8-Tetrahydrofolate | cytosol | 2.1.2.3 | 1182664.3.5009_12.peg | -
IMP Cyclohydrolase | H2O + IMP <-> 5-Formamido-1-(5-phospho-D-ribosyl)imidazole-4-carboxamide | cytosol | 2.1.2.3, 3.5.4.10 | 1182664.3.5009_12.peg | -
Glutamine Phosphoribosyldiphosphate Amidotransferase | L-glutamine + H2O + 5-Phospho-alpha-D-ribose 1-diphosphate -> L-glutamate + Diphosphate + 5-Phospho-beta-D-ribosylamine | cytosol | 2.4.2.14 | 1182664.3.3938.peg | -
phosphoribosylglycinamide synthetase | ATP + Glycine + 5-Phospho-beta-D-ribosylamine -> ADP + N1-(5-Phospho-D-ribosyl)glycinamide + H+ + phosphate | cytosol | 6.3.4.13 | 1182664.3.5008.peg | -
phosphoribosylglycinamide formyltransferase, irreversible | 10-Formyltetrahydrofolate + N1-(5-Phospho-D-ribosyl)glycinamide -> N2-Formyl-N1-(5-phospho-D-ribosyl)glycinamide + H+ + 5,6,7,8-Tetrahydrofolate | cytosol | 2.1.2.2 | 1182664.3.4090_3.peg | -
Phosphoribosylformylglycinamidine Synthase | ATP + N2-Formyl-N1-(5-phospho-D-ribosyl)glycinamide + L-glutamine + H2O -> ADP + 2-(Formamido)-N1-(5-phospho-D-ribosyl)acetamidine + L-glutamate + H+ + phosphate | cytosol | 6.3.5.3 | 1182664.3.4148_5_6.peg or 1182664.3.4148_5_6.peg | -
phosphoribosylaminoimidazole synthase | ATP + 2-(Formamido)-N1-(5-phospho-D-ribosyl)acetamidine -> ADP + 5-amino-1-(5-phospho-D-ribosyl)imidazole + 2 H+ + phosphate | cytosol | 6.3.3.1 | 1182664.3.4089_8.peg | -
Phosphoribosylaminoimidazole carboxylase | 5-amino-1-(5-phospho-D-ribosyl)imidazole + ATP + Bicarbonate -> 5-amino-1-(5-phospho-D-ribosyl)imidazole-4-carboxylate + ADP + H+ + phosphate | cytosol | 4.1.1.21 | 1182664.3.1942_9.peg or 1182664.3.1943_22.peg | -
phosphoribosylaminoimidazolesuccinocarboxamide synthase | 5-amino-1-(5-phospho-D-ribosyl)imidazole-4-carboxylate + L-aspartate + ATP -> (S)-2-[5-Amino-1-(5-phospho-D-ribosyl)imidazole-4-carboxamido]succinate + ADP + H+ + phosphate | cytosol | 6.3.2.6 | 1182664.3.4077_10.peg | -
GAR transformylase-T | ATP + Formate + N1-(5-Phospho-D-ribosyl)glycinamide -> ADP + N2-Formyl-N1-(5-phospho-D-ribosyl)glycinamide + H+ + phosphate | cytosol | 2.1.2.- | WP_000173466.1 or A1SM_RS08075 | -
Insosine Kinase | ATP + Inosine -> ADP + H+ + IMP | cytosol | 2.7.1.73 | A1SM_RS14845 | -

Subsystem: Purine synthesis